# Sulfur relay system - Paenibacillus sp. FSL R5-0912
KEGG pathway paeq04122
Organism: Paenibacillus sp. FSL R5-0912 (Prokaryotes > Bacteria > Bacilli > Paenibacillus)
Derived from the reference map by orthology, which does not show that the pathway is active here.
Class: Genetic Information Processing > Folding, sorting and degradation

[Interactions and regulation (reference wiring, genes placed by orthology)]
R50912_25615 [iscS]/R50912_26165 [iscS] activates R50912_15830 [TST].
R50912_25615 [iscS]/R50912_26165 [iscS] activates R50912_17890 [tusA].
R50912_20350 [moaD]/R50912_10445 [moaX] binds R50912_18875 [moeB]/R50912_20355 [moeZR].
R50912_20350 [moaD]/R50912_10445 [moaX] activates R50912_08020 [MOCS2B]/R50912_10445 [moaX].
R50912_25615 [iscS]/R50912_26165 [iscS] activates R50912_18875 [moeB]/R50912_20355 [moeZR].
R50912_25615 [iscS]/R50912_26165 [iscS] activates R50912_25610 [thiI].

[Genes]
R50912_25615: cysteine desulfurase [K04487; EC 2.8.1.7]
R50912_26165: cysteine desulfurase [K04487; EC 2.8.1.7]
R50912_15830: 3-mercaptopyruvate sulfurtransferase [K01011; EC 2.8.1.1, 2.8.1.2]
R50912_17890: hypothetical protein [K04085; EC 2.8.1.-]
R50912_26300: thiouridylase [K00566; EC 2.8.1.13]
R50912_08020: hypothetical protein [K03635; EC 2.8.1.12]
R50912_07995: molybdenum cofactor biosynthesis protein A [K03639; EC 4.1.99.22]
R50912_31890: molybdenum cofactor biosynthesis protein MoeA [K03639; EC 4.1.99.22]
R50912_20350: hypothetical protein [K03636]
R50912_10445: molybdopterin converting factor [K21142; EC 2.8.1.12]
R50912_18875: thiamine biosynthesis protein ThiF [K21029; EC 2.7.7.80]
R50912_20355: hypothetical protein [K21147; EC 2.7.7.80, 2.7.7.-, 2.8.1.11, 2.8.1.-]
moaC (R50912_05450): molybdenum cofactor biosynthesis protein MoaC [K03637; EC 4.6.1.17]
R50912_05455: molybdenum cofactor biosynthesis protein [K03831; EC 2.7.7.75]
R50912_19265: molybdenum cofactor biosynthesis protein B [K03638; EC 2.7.7.75]
R50912_25610: thiamine biosynthesis protein ThiI [K03151; EC 2.8.1.4]
R50912_11005: thiamine biosynthesis protein ThiS [K03154]
R50912_27670: protein hesA
